Bile acid biosynthesis in Homo sapiens (part 2 of 3)
Subsystem of ecModel_batch (SysBioChalmers/EnzymeConstrained_humanModels), a genome-scale metabolic model of Homo sapiens. It holds 468 reactions and 103 genes.

175. 3-dehydrocholic acid formation (No1)
   cholate [cytosol] + H+ [cytosol] + NADPH [cytosol] + O2 [cytosol] + 2.1786e-05 prot_P08684 [extracellular] → 2 H2O [cytosol] + NADP+ [cytosol] + 3-Dehydrocholic acid; 3oxo-7alpha,12alpha-Dihydroxy-5beta-cholan-24-oic acid [cytosol]
   Genes: CYP3A4

176. UDP-Glucuronosyltransferase (UGT) cytosolic (cholic acid) (No1)
   cholate [cytosol] + UDP-glucuronate [cytosol] + 1.9399e-07 prot_Q9Y4X1 [extracellular] → UDP [cytosol] + Cholic acid-24glucuronide, CA-24G [cytosol]
   Genes: UGT2A1

177. (No1)
   7alpha-hydroxycholest-4-en-3-one [cytosol] + H+ [cytosol] + NADPH [cytosol] + 0.0014245 prot_P51857 [extracellular] → 7alpha-hydroxy-5beta-cholestan-3-one [cytosol] + NADP+ [cytosol]
   Genes: AKR1D1

178. (arm)
   7alpha-hydroxy-5beta-cholestan-3-one + H+ + NADPH → pmet_HMR_1676  (cytosol)
   Genes: AKR1C2 or AKR1C1 or AKR1C3 or AKR1C4

179. (No1)
   0.0036075 prot_P52895 [extracellular] + pmet_HMR_1676 [cytosol] → 5beta-cholestane-3alpha,7alpha-diol [cytosol] + NADP+ [cytosol]
   Genes: AKR1C2

180. (No1)
   5beta-cholestane-3alpha,7alpha-diol [cytosol] + H+ [cytosol] + NADPH [cytosol] + O2 [cytosol] + 0.0012801 prot_Q02318 [extracellular] → 5beta-cholestane-3alpha,7alpha,26-triol [cytosol] + H2O [cytosol] + NADP+ [cytosol]
   Genes: CYP27A1

181. (reversible) (arm)
   5beta-cholestane-3alpha,7alpha,26-triol + NAD+ → pmet_HMR_1684_REV  (cytosol)
   Genes: ADHFE1 or ADH6 or ADH1A or ADH7 or ADH1B or ADH5 or ADH4 or ADH1C

182. (reversible) (No1)
   0.0064977 prot_Q8IWW8 [extracellular] + pmet_HMR_1684_REV [cytosol] → 3alpha,7alpha-dihydroxy-5beta-cholestan-26-al [cytosol] + H+ [cytosol] + NADH [cytosol]
   Genes: ADHFE1

183. (arm)
   3alpha,7alpha-dihydroxy-5beta-cholestan-26-al + H+ + NADH → pmet_HMR_1684  (cytosol)
   Genes: ADHFE1 or ADH6 or ADH1A or ADH7 or ADH1B or ADH5 or ADH4 or ADH1C

184. (No1)
   0.0064977 prot_Q8IWW8 [extracellular] + pmet_HMR_1684 [cytosol] → 5beta-cholestane-3alpha,7alpha,26-triol [cytosol] + NAD+ [cytosol]
   Genes: ADHFE1

185. (No2)
   3.1281e-05 prot_P28332 [extracellular] + pmet_HMR_1684 [cytosol] → 5beta-cholestane-3alpha,7alpha,26-triol [cytosol] + NAD+ [cytosol]
   Genes: ADH6

186. (No3)
   3.1281e-05 prot_P07327 [extracellular] + pmet_HMR_1684 [cytosol] → 5beta-cholestane-3alpha,7alpha,26-triol [cytosol] + NAD+ [cytosol]
   Genes: ADH1A

187. (No4)
   3.1281e-05 prot_P40394 [extracellular] + pmet_HMR_1684 [cytosol] → 5beta-cholestane-3alpha,7alpha,26-triol [cytosol] + NAD+ [cytosol]
   Genes: ADH7

188. (No5)
   3.1281e-05 prot_P00325 [extracellular] + pmet_HMR_1684 [cytosol] → 5beta-cholestane-3alpha,7alpha,26-triol [cytosol] + NAD+ [cytosol]
   Genes: ADH1B

189. (No6)
   5.4466e-07 prot_P11766 [extracellular] + pmet_HMR_1684 [cytosol] → 5beta-cholestane-3alpha,7alpha,26-triol [cytosol] + NAD+ [cytosol]
   Genes: ADH5

190. (No7)
   3.1281e-05 prot_P08319 [extracellular] + pmet_HMR_1684 [cytosol] → 5beta-cholestane-3alpha,7alpha,26-triol [cytosol] + NAD+ [cytosol]
   Genes: ADH4

191. (No8)
   3.1281e-05 prot_P00326 [extracellular] + pmet_HMR_1684 [cytosol] → 5beta-cholestane-3alpha,7alpha,26-triol [cytosol] + NAD+ [cytosol]
   Genes: ADH1C

192. (arm)
   3alpha,7alpha-dihydroxy-5beta-cholestan-26-al + H2O + NAD+ → pmet_HMR_1692  (cytosol)
   Genes: ALDH3A2 or ALDH2 or ALDH1B1 or ALDH9A1 or ALDH7A1

193. (No1)
   7.9365e-05 prot_P51648 [extracellular] + pmet_HMR_1692 [cytosol] → 3alpha,7alpha-dihydroxy-5beta-cholestanate [cytosol] + 2 H+ [cytosol] + NADH [cytosol]
   Genes: ALDH3A2

194. (arm)
   3alpha,7alpha-dihydroxy-5beta-cholestanate + ATP + CoA → pmet_HMR_1697  (cytosol)
   Genes: SLC27A5 or SLC27A2

195. (No1)
   0.00017815 prot_Q9Y2P5 [extracellular] + pmet_HMR_1697 [cytosol] → 25(R)DHCA-CoA [cytosol] + AMP [cytosol] + PPi [cytosol]
   Genes: SLC27A5

196. (No2)
   0.0095785 prot_O14975 [extracellular] + pmet_HMR_1697 [cytosol] → 25(R)DHCA-CoA [cytosol] + AMP [cytosol] + PPi [cytosol]
   Genes: SLC27A2

197. (reversible) (arm)
   3alpha,7alpha-dihydroxy-5beta-cholestanate + 2 H+ + NADH → pmet_HMR_1692_REV  (cytosol)
   Genes: ALDH3A2 or ALDH2 or ALDH1B1 or ALDH9A1 or ALDH7A1

198. (reversible) (No1)
   1.1574e-06 prot_P51648 [extracellular] + pmet_HMR_1692_REV [cytosol] → 3alpha,7alpha-dihydroxy-5beta-cholestan-26-al [cytosol] + H2O [cytosol] + NAD+ [cytosol]
   Genes: ALDH3A2

199. (reversible) (No2)
   1.1574e-06 prot_P05091 [extracellular] + pmet_HMR_1692_REV [cytosol] → 3alpha,7alpha-dihydroxy-5beta-cholestan-26-al [cytosol] + H2O [cytosol] + NAD+ [cytosol]
   Genes: ALDH2

200. (reversible) (No3)
   1.1574e-06 prot_P30837 [extracellular] + pmet_HMR_1692_REV [cytosol] → 3alpha,7alpha-dihydroxy-5beta-cholestan-26-al [cytosol] + H2O [cytosol] + NAD+ [cytosol]
   Genes: ALDH1B1

201. (reversible) (No4)
   1.1574e-06 prot_P49189 [extracellular] + pmet_HMR_1692_REV [cytosol] → 3alpha,7alpha-dihydroxy-5beta-cholestan-26-al [cytosol] + H2O [cytosol] + NAD+ [cytosol]
   Genes: ALDH9A1

202. (reversible) (No5)
   1.1574e-06 prot_P49419 [extracellular] + pmet_HMR_1692_REV [cytosol] → 3alpha,7alpha-dihydroxy-5beta-cholestan-26-al [cytosol] + H2O [cytosol] + NAD+ [cytosol]
   Genes: ALDH7A1

203. (No2)
   7.9365e-05 prot_P05091 [extracellular] + pmet_HMR_1692 [cytosol] → 3alpha,7alpha-dihydroxy-5beta-cholestanate [cytosol] + 2 H+ [cytosol] + NADH [cytosol]
   Genes: ALDH2

204. (No3)
   7.9365e-05 prot_P30837 [extracellular] + pmet_HMR_1692 [cytosol] → 3alpha,7alpha-dihydroxy-5beta-cholestanate [cytosol] + 2 H+ [cytosol] + NADH [cytosol]
   Genes: ALDH1B1

205. (No4)
   7.9365e-05 prot_P49189 [extracellular] + pmet_HMR_1692 [cytosol] → 3alpha,7alpha-dihydroxy-5beta-cholestanate [cytosol] + 2 H+ [cytosol] + NADH [cytosol]
   Genes: ALDH9A1

206. (No5)
   7.9365e-05 prot_P49419 [extracellular] + pmet_HMR_1692 [cytosol] → 3alpha,7alpha-dihydroxy-5beta-cholestanate [cytosol] + 2 H+ [cytosol] + NADH [cytosol]
   Genes: ALDH7A1

207. (reversible) (No2)
   0.00038742 prot_P28332 [extracellular] + pmet_HMR_1684_REV [cytosol] → 3alpha,7alpha-dihydroxy-5beta-cholestan-26-al [cytosol] + H+ [cytosol] + NADH [cytosol]
   Genes: ADH6

208. (reversible) (No3)
   0.00038742 prot_P07327 [extracellular] + pmet_HMR_1684_REV [cytosol] → 3alpha,7alpha-dihydroxy-5beta-cholestan-26-al [cytosol] + H+ [cytosol] + NADH [cytosol]
   Genes: ADH1A

209. (reversible) (No4)
   0.00038742 prot_P40394 [extracellular] + pmet_HMR_1684_REV [cytosol] → 3alpha,7alpha-dihydroxy-5beta-cholestan-26-al [cytosol] + H+ [cytosol] + NADH [cytosol]
   Genes: ADH7

210. (reversible) (No5)
   0.00038742 prot_P00325 [extracellular] + pmet_HMR_1684_REV [cytosol] → 3alpha,7alpha-dihydroxy-5beta-cholestan-26-al [cytosol] + H+ [cytosol] + NADH [cytosol]
   Genes: ADH1B

211. (reversible) (No6)
   1.5288e-07 prot_P11766 [extracellular] + pmet_HMR_1684_REV [cytosol] → 3alpha,7alpha-dihydroxy-5beta-cholestan-26-al [cytosol] + H+ [cytosol] + NADH [cytosol]
   Genes: ADH5

212. (reversible) (No7)
   0.00038742 prot_P08319 [extracellular] + pmet_HMR_1684_REV [cytosol] → 3alpha,7alpha-dihydroxy-5beta-cholestan-26-al [cytosol] + H+ [cytosol] + NADH [cytosol]
   Genes: ADH4

213. (reversible) (No8)
   0.00038742 prot_P00326 [extracellular] + pmet_HMR_1684_REV [cytosol] → 3alpha,7alpha-dihydroxy-5beta-cholestan-26-al [cytosol] + H+ [cytosol] + NADH [cytosol]
   Genes: ADH1C

214. (No2)
   0.00019425 prot_Q04828 [extracellular] + pmet_HMR_1676 [cytosol] → 5beta-cholestane-3alpha,7alpha-diol [cytosol] + NADP+ [cytosol]
   Genes: AKR1C1

215. (No3)
   0.0036075 prot_P42330 [extracellular] + pmet_HMR_1676 [cytosol] → 5beta-cholestane-3alpha,7alpha-diol [cytosol] + NADP+ [cytosol]
   Genes: AKR1C3

216. (No4)
   0.0036075 prot_P17516 [extracellular] + pmet_HMR_1676 [cytosol] → 5beta-cholestane-3alpha,7alpha-diol [cytosol] + NADP+ [cytosol]
   Genes: AKR1C4

217. (No1)
   7alpha-hydroxy-5beta-cholestan-3-one [cytosol] + H+ [cytosol] + NADH [cytosol] + 0.00066138 prot_P17516 [extracellular] → 5beta-cholestane-3alpha,7alpha-diol [cytosol] + NAD+ [cytosol]
   Genes: AKR1C4

218. (No1)
   5beta-cholestane-3alpha,7alpha-diol [mitochondria] + H+ [mitochondria] + NADPH [mitochondria] + O2 [mitochondria] + 0.0012801 prot_Q02318 [extracellular] → 5beta-cholestane-3alpha,7alpha,26-triol [mitochondria] + H2O [mitochondria] + NADP+ [mitochondria]
   Genes: CYP27A1

219. (No1)
   5beta-cholestane-3alpha,7alpha,26-triol [mitochondria] + NADP+ [mitochondria] + 0.0038052 prot_Q02318 [extracellular] → 3alpha,7alpha-dihydroxy-5beta-cholestan-26-al [mitochondria] + H+ [mitochondria] + NADPH [mitochondria]
   Genes: CYP27A1

220. (No1)
   3alpha,7alpha-dihydroxy-5beta-cholestan-26-al [mitochondria] + NADPH [mitochondria] + O2 [mitochondria] + 0.0038052 prot_Q02318 [extracellular] → 3alpha,7alpha-dihydroxy-5beta-cholestanate [mitochondria] + H2O [mitochondria] + NADP+ [mitochondria]
   Genes: CYP27A1

221. RE1807M (reversible) (No1)
   3alpha,7alpha-dihydroxy-5beta-cholestanate [mitochondria] + 2 H+ [mitochondria] + NADPH [mitochondria] + 0.0038052 prot_Q02318 [extracellular] → 3alpha,7alpha-dihydroxy-5beta-cholestan-26-al [mitochondria] + H2O [mitochondria] + NADP+ [mitochondria]
   Genes: CYP27A1

222. RE1807M (No1)
   3alpha,7alpha-dihydroxy-5beta-cholestan-26-al [mitochondria] + H2O [mitochondria] + NADP+ [mitochondria] + 0.0038052 prot_Q02318 [extracellular] → 3alpha,7alpha-dihydroxy-5beta-cholestanate [mitochondria] + 2 H+ [mitochondria] + NADPH [mitochondria]
   Genes: CYP27A1

223. RE1804M (reversible) (No1)
   3alpha,7alpha-dihydroxy-5beta-cholestan-26-al [mitochondria] + H+ [mitochondria] + NADH [mitochondria] + 0.0038052 prot_Q02318 [extracellular] → 5beta-cholestane-3alpha,7alpha,26-triol [mitochondria] + NAD+ [mitochondria]
   Genes: CYP27A1

224. 5-Beta-Cytochrome P450, Family 27, Subfamily A, Polypeptide 1 (No1)
   5beta-cholestane-3alpha,7alpha,26-triol [mitochondria] + H+ [mitochondria] + NADPH [mitochondria] + O2 [mitochondria] + 0.0038052 prot_Q02318 [extracellular] → 3alpha,7alpha-dihydroxy-5beta-cholestan-26-al [mitochondria] + 2 H2O [mitochondria] + NADP+ [mitochondria]
   Genes: CYP27A1

225. RE1804M (No1)
   5beta-cholestane-3alpha,7alpha,26-triol [mitochondria] + NAD+ [mitochondria] + 0.0038052 prot_Q02318 [extracellular] → 3alpha,7alpha-dihydroxy-5beta-cholestan-26-al [mitochondria] + H+ [mitochondria] + NADH [mitochondria]
   Genes: CYP27A1

226. (No1)
   5beta-cholestane-3alpha,7alpha-diol [mitochondria] + H+ [mitochondria] + NADPH [mitochondria] + O2 [mitochondria] + 0.0012801 prot_Q02318 [extracellular] → 5beta-cholestane-3alpha,7alpha,27-triol [mitochondria] + H2O [mitochondria] + NADP+ [mitochondria]
   Genes: CYP27A1

227. (No1)
   5beta-cholestane-3alpha,7alpha,27-triol [mitochondria] + NAD+ [mitochondria] + 0.0038052 prot_Q02318 [extracellular] → 3alpha,7alpha-dihydroxy-5beta-cholestan-27-al [mitochondria] + H+ [mitochondria] + NADH [mitochondria]
   Genes: CYP27A1

228. (No1)
   3alpha,7alpha-dihydroxy-5beta-cholestan-27-al [mitochondria] + H2O [mitochondria] + NADP+ [mitochondria] + 0.0038052 prot_Q02318 [extracellular] → 3alpha,7alpha-dihydroxy-5beta-cholestanate [mitochondria] + H+ [mitochondria] + NADPH [mitochondria]
   Genes: CYP27A1

229. (arm)
   3alpha,7alpha-dihydroxy-5beta-cholestanate + ATP + CoA → pmet_HMR_1699  (endoplasmic reticulum)
   Genes: SLC27A5 or SLC27A2

230. (No1)
   0.00017815 prot_Q9Y2P5 [extracellular] + pmet_HMR_1699 [endoplasmic reticulum] → 25(R)DHCA-CoA [endoplasmic reticulum] + AMP [endoplasmic reticulum] + PPi [endoplasmic reticulum]
   Genes: SLC27A5

231. (No2)
   0.0095785 prot_O14975 [extracellular] + pmet_HMR_1699 [endoplasmic reticulum] → 25(R)DHCA-CoA [endoplasmic reticulum] + AMP [endoplasmic reticulum] + PPi [endoplasmic reticulum]
   Genes: SLC27A2

232. (arm)
   3alpha,7alpha-dihydroxy-5beta-cholestanate + ATP + CoA → pmet_HMR_1700  (peroxisome)
   Genes: SLC27A5 or SLC27A2

233. (No1)
   0.00017815 prot_Q9Y2P5 [extracellular] + pmet_HMR_1700 [peroxisome] → 25(R)DHCA-CoA [peroxisome] + AMP [peroxisome] + PPi [peroxisome]
   Genes: SLC27A5

234. (No1)
   25(R)DHCA-CoA [peroxisome] + 4.5612e-06 prot_Q9UHK6 [extracellular] → 25(S)DHCA-CoA [peroxisome]
   Genes: AMACR

235. (No1)
   25(S)DHCA-CoA [peroxisome] + O2 [peroxisome] + 6.797e-06 prot_Q99424 [extracellular] → 3alpha,7alpha-dihydroxy-5beta-cholest-24-enoyl-CoA [peroxisome] + H2O2 [peroxisome]
   Genes: ACOX2

236. (No1)
   3alpha,7alpha-dihydroxy-5beta-cholest-24-enoyl-CoA [peroxisome] + H2O [peroxisome] + 3.858e-09 prot_Q08426 [extracellular] + 3.858e-09 prot_P09110 [extracellular] + 3.858e-09 prot_P51659 [extracellular] → (24R,25R)3alpha,7alpha,24-trihydroxy-5beta-cholestanoyl-CoA [peroxisome]
   Genes: ACAA1 and EHHADH and HSD17B4

237. (No1)
   (24R,25R)3alpha,7alpha,24-trihydroxy-5beta-cholestanoyl-CoA [peroxisome] + NAD+ [peroxisome] + 1.5288e-07 prot_Q08426 [extracellular] + 1.5288e-07 prot_P09110 [extracellular] + 1.5288e-07 prot_P51659 [extracellular] → 3alpha,7alpha-dihydroxy-24-oxo-5beta-cholestanoyl coa [peroxisome] + H+ [peroxisome] + NADH [peroxisome]
   Genes: ACAA1 and EHHADH and HSD17B4

238. (arm)
   3alpha,7alpha-dihydroxy-24-oxo-5beta-cholestanoyl coa + CoA → pmet_HMR_1710  (peroxisome)
   Genes: ACAA1 or SCP2 or MYO5B

239. (No1)
   1.8769e-05 prot_P09110 [extracellular] + pmet_HMR_1710 [peroxisome] → chenodeoxycholoyl-CoA [peroxisome] + propanoyl-CoA [peroxisome]
   Genes: ACAA1

240. (No1)
   chenodeoxycholoyl-CoA [peroxisome] + taurine [peroxisome] + 8.4175e-07 prot_Q14032 [extracellular] → CoA [peroxisome] + taurochenodeoxycholate [peroxisome]
   Genes: BAAT

241. Bile Acid Coenzyme A: Amino Acid N-Acyltransferase (No1)
   chenodeoxycholoyl-CoA [peroxisome] + glycine [peroxisome] + 8.4175e-07 prot_Q14032 [extracellular] → CoA [peroxisome] + glycochenodeoxycholate [peroxisome]
   Genes: BAAT

242. (No2)
   9.4162e-06 prot_P22307 [extracellular] + pmet_HMR_1710 [peroxisome] → chenodeoxycholoyl-CoA [peroxisome] + propanoyl-CoA [peroxisome]
   Genes: SCP2

243. (No3)
   1.8769e-05 prot_Q9ULV0 [extracellular] + pmet_HMR_1710 [peroxisome] → chenodeoxycholoyl-CoA [peroxisome] + propanoyl-CoA [peroxisome]
   Genes: MYO5B

244. Hydroxysteroid (17-Beta) Dehydrogenase 4 (No1)
   (24R,25R)3alpha,7alpha,24-trihydroxy-5beta-cholestanoyl-CoA [peroxisome] + 2 H+ [peroxisome] + 2 NADPH [peroxisome] + O2 [peroxisome] + 1.4172e-06 prot_P51659 [extracellular] → 3alpha,7alpha-dihydroxy-5beta-cholest-24-enoyl-CoA [peroxisome] + 3 H2O [peroxisome] + 2 NADP+ [peroxisome]
   Genes: HSD17B4

245. Acyl-Coenzyme A Oxidase 2, Branched Chain (No1)
   3alpha,7alpha-dihydroxy-5beta-cholest-24-enoyl-CoA [peroxisome] + FADH2 [peroxisome] + 0.5 O2 [peroxisome] + 6.797e-06 prot_Q99424 [extracellular] → (24R,25R)3alpha,7alpha,24-trihydroxy-5beta-cholestanoyl-CoA [peroxisome] + FAD [peroxisome]
   Genes: ACOX2

246. Peroxisomal Thiolase 2 (No1)
   7 3alpha,7alpha-dihydroxy-5beta-cholest-24-enoyl-CoA [peroxisome] + 3 CO2 [peroxisome] + 8 CoA [peroxisome] + 2 H2O [peroxisome] + 7.533e-05 prot_P22307 [extracellular] → 8 propanoyl-CoA [peroxisome] + 7 Chenodeoxyglycocholoyl Coenzyme A [peroxisome]
   Genes: SCP2

247. Bile Acid Coenzyme A: Amino Acid N-Acyltransferase (No1)
   glycine [peroxisome] + Chenodeoxyglycocholoyl Coenzyme A [peroxisome] + 8.4175e-07 prot_Q14032 [extracellular] → CoA [peroxisome] + glycochenodeoxycholate [peroxisome]
   Genes: BAAT

248. (reversible) (No1)
   25(S)DHCA-CoA [peroxisome] + 4.5612e-06 prot_Q9UHK6 [extracellular] → 25(R)DHCA-CoA [peroxisome]
   Genes: AMACR

249. Alpha-Methylacyl Coenzyme A Racemase (Reductase) (No1)
   25(R)DHCA-CoA [peroxisome] + 0.5 O2 [peroxisome] + 4.5612e-06 prot_Q9UHK6 [extracellular] → 3alpha,7alpha-dihydroxy-5beta-cholest-24-enoyl-CoA [peroxisome] + H2O [peroxisome]
   Genes: AMACR

250. Propionyl Coenzyme A C2-Trimethyltridecanoyltransferase (No1)
   25(R)DHCA-CoA [peroxisome] + CoA [peroxisome] + O2 [peroxisome] + 9.4162e-06 prot_P22307 [extracellular] → chenodeoxycholoyl-CoA [peroxisome] + H2O [peroxisome] + propanoyl-CoA [peroxisome]
   Genes: SCP2

251. (No2)
   0.0095785 prot_O14975 [extracellular] + pmet_HMR_1700 [peroxisome] → 25(R)DHCA-CoA [peroxisome] + AMP [peroxisome] + PPi [peroxisome]
   Genes: SLC27A2

252. (No1)
   24-hydroxycholesterol [cytosol] + H+ [cytosol] + NADPH [cytosol] + O2 [cytosol] + 0.00010808 prot_Q9NYL5 [extracellular] → cholest-5-ene-3beta,7alpha,24(S)-triol [cytosol] + H2O [cytosol] + NADP+ [cytosol]
   Genes: CYP39A1

253. (No1)
   cholest-5-ene-3beta,7alpha,24(S)-triol [cytosol] + NAD+ [cytosol] + 0.0015753 prot_Q9H2F3 [extracellular] → 4-cholesten-7alpha,24(S)-diol-3-one [cytosol] + H+ [cytosol] + NADH [cytosol]
   Genes: HSD3B7

254. (No1)
   4-cholesten-7alpha,24(S)-diol-3-one [cytosol] + H+ [cytosol] + NADPH [cytosol] + O2 [cytosol] + 0.00061492 prot_Q9UNU6 [extracellular] → 4-cholesten-7alpha,12alpha,24(S)-triol-3-one [cytosol] + H2O [cytosol] + NADP+ [cytosol]
   Genes: CYP8B1

255. (No1)
   4-cholesten-7alpha,12alpha,24(S)-triol-3-one [cytosol] + H+ [cytosol] + NADPH [cytosol] + 0.0014245 prot_P51857 [extracellular] → 5beta-cholestan-7alpha,12alpha,24(S)-triol-3-one [cytosol] + NADP+ [cytosol]
   Genes: AKR1D1

256. (No1)
   5beta-cholestan-7alpha,12alpha,24(S)-triol-3-one [cytosol] + H+ [cytosol] + NADPH [cytosol] + 0.0036075 prot_P17516 [extracellular] → 5beta-cholestan-3alpha,7alpha,12alpha,24(S)-tetrol [cytosol] + NADP+ [cytosol]
   Genes: AKR1C4

257. (No1)
   4-cholesten-7alpha,24(S)-diol-3-one [cytosol] + H+ [cytosol] + NADPH [cytosol] + 0.0014245 prot_P51857 [extracellular] → 5beta-cholestan-7alpha,24(S)-diol-3-one [cytosol] + NADP+ [cytosol]
   Genes: AKR1D1

258. (No1)
   5beta-cholestan-7alpha,24(S)-diol-3-one [cytosol] + H+ [cytosol] + NADPH [cytosol] + 0.0036075 prot_P17516 [extracellular] → 5beta-cholestan-3alpha,7alpha,24(S)-triol [cytosol] + NADP+ [cytosol]
   Genes: AKR1C4

259. (No1)
   5beta-cholestan-3alpha,7alpha,12alpha,24(S)-tetrol [mitochondria] + H+ [mitochondria] + NADPH [mitochondria] + O2 [mitochondria] + 0.0038052 prot_Q02318 [extracellular] → 5beta-cholestan-3alpha,7alpha,12alpha,24(S),27-pentol [mitochondria] + H2O [mitochondria] + NADP+ [mitochondria]
   Genes: CYP27A1

260. (No1)
   5beta-cholestan-3alpha,7alpha,12alpha,24(S),27-pentol [mitochondria] + NADPH [mitochondria] + O2 [mitochondria] + 0.0038052 prot_Q02318 [extracellular] → 3alpha,7alpha,12alpha,24(S)-tetrahydroxy-5beta-cholestan-27-al [mitochondria] + H+ [mitochondria] + H2O [mitochondria] + NADP+ [mitochondria]
   Genes: CYP27A1

261. (No1)
   3alpha,7alpha,12alpha,24(S)-tetrahydroxy-5beta-cholestan-27-al [mitochondria] + 3 H+ [mitochondria] + NADPH [mitochondria] + O2 [mitochondria] + 0.0038052 prot_Q02318 [extracellular] → H2O [mitochondria] + NADP+ [mitochondria] + tetraHCA [mitochondria]
   Genes: CYP27A1

262. (No1)
   5beta-cholestan-3alpha,7alpha,24(S)-triol [mitochondria] + H+ [mitochondria] + NADPH [mitochondria] + O2 [mitochondria] + 0.0038052 prot_Q02318 [extracellular] → 5beta-cholestan-3alpha,7alpha,24(S),27-tetrol [mitochondria] + H2O [mitochondria] + NADP+ [mitochondria]
   Genes: CYP27A1

263. (No1)
   5beta-cholestan-3alpha,7alpha,24(S),27-tetrol [mitochondria] + NADPH [mitochondria] + O2 [mitochondria] + 0.0038052 prot_Q02318 [extracellular] → 3alpha,7alpha,24(S)-trihydroxy-5beta-cholestan-27-al [mitochondria] + H+ [mitochondria] + H2O [mitochondria] + NADP+ [mitochondria]
   Genes: CYP27A1

264. (No1)
   3alpha,7alpha,24(S)-trihydroxy-5beta-cholestan-27-al [mitochondria] + NADPH [mitochondria] + O2 [mitochondria] + 0.0038052 prot_Q02318 [extracellular] → 3,7,24THCA [mitochondria] + H2O [mitochondria] + NADP+ [mitochondria]
   Genes: CYP27A1

265. (arm)
   ATP + CoA + tetraHCA → pmet_HMR_1754  (cytosol)
   Genes: SLC27A5 or SLC27A2

266. (No1)
   0.00017815 prot_Q9Y2P5 [extracellular] + pmet_HMR_1754 [cytosol] → 25(R)TetraHCA-CoA [cytosol] + AMP [cytosol] + H2O [cytosol] + PPi [cytosol]
   Genes: SLC27A5

267. (No2)
   0.0095785 prot_O14975 [extracellular] + pmet_HMR_1754 [cytosol] → 25(R)TetraHCA-CoA [cytosol] + AMP [cytosol] + H2O [cytosol] + PPi [cytosol]
   Genes: SLC27A2

268. (arm)
   3,7,24THCA + ATP + CoA + 2 H+ → pmet_HMR_1756  (cytosol)
   Genes: SLC27A5 or SLC27A2

269. (No1)
   0.00017815 prot_Q9Y2P5 [extracellular] + pmet_HMR_1756 [cytosol] → 3,7,24THCA-CoA [cytosol] + AMP [cytosol] + H2O [cytosol] + PPi [cytosol]
   Genes: SLC27A5

270. (No2)
   0.0095785 prot_O14975 [extracellular] + pmet_HMR_1756 [cytosol] → 3,7,24THCA-CoA [cytosol] + AMP [cytosol] + H2O [cytosol] + PPi [cytosol]
   Genes: SLC27A2

271. (No1)
   25(R)TetraHCA-CoA [peroxisome] + 4.5612e-06 prot_Q9UHK6 [extracellular] → (24R,25R)3alpha,7alpha,12alpha,24-tetrahydroxy-5beta-cholestanoyl-CoA [peroxisome]
   Genes: AMACR

272. (No1)
   3,7,24THCA-CoA [peroxisome] + 4.5612e-06 prot_Q9UHK6 [extracellular] → (24R,25R)3alpha,7alpha,24-trihydroxy-5beta-cholestanoyl-CoA [peroxisome]
   Genes: AMACR

273. (No1)
   cholesterol [mitochondria] + H+ [mitochondria] + NADPH [mitochondria] + O2 [mitochondria] + 0.023742 prot_Q02318 [extracellular] → 27-hydroxycholesterol [mitochondria] + H2O [mitochondria] + NADP+ [mitochondria]
   Genes: CYP27A1

274. (No1)
   27-hydroxycholesterol [cytosol] + H+ [cytosol] + NADPH [cytosol] + O2 [cytosol] + 0.0084175 prot_O75881 [extracellular] → cholest-5-ene-3beta,7alpha,27-triol [cytosol] + H2O [cytosol] + NADP+ [cytosol]
   Genes: CYP7B1

275. (No1)
   cholest-5-ene-3beta,7alpha,27-triol [cytosol] + NAD+ [cytosol] + 0.0015753 prot_Q9H2F3 [extracellular] → 4-cholesten-7alpha,27-diol-3-one [cytosol] + H+ [cytosol] + NADH [cytosol]
   Genes: HSD3B7

276. (No1)
   4-cholesten-7alpha,27-diol-3-one [cytosol] + H+ [cytosol] + NADPH [cytosol] + O2 [cytosol] + 0.00061492 prot_Q9UNU6 [extracellular] → 4-cholesten-7alpha,12alpha,27-triol-3-one [cytosol] + H2O [cytosol] + NADP+ [cytosol]
   Genes: CYP8B1

277. (No1)
   4-cholesten-7alpha,12alpha,27-triol-3-one [cytosol] + H+ [cytosol] + NADPH [cytosol] + 0.0014245 prot_P51857 [extracellular] → 5beta-cholestan-7alpha,12alpha,27-triol-3-one [cytosol] + NADP+ [cytosol]
   Genes: AKR1D1

278. (No1)
   5beta-cholestan-7alpha,12alpha,27-triol-3-one [cytosol] + H+ [cytosol] + NADPH [cytosol] + 0.0036075 prot_P17516 [extracellular] → 5beta-cholestane-3alpha,7alpha,12alpha,26-tetrol [cytosol] + NADP+ [cytosol]
   Genes: AKR1C4

279. (No1)
   4-cholesten-7alpha,27-diol-3-one [cytosol] + H+ [cytosol] + NADPH [cytosol] + 0.0014245 prot_P51857 [extracellular] → 5beta-cholestan-7alpha,27-diol-3-one [cytosol] + NADP+ [cytosol]
   Genes: AKR1D1

280. (No1)
   5beta-cholestan-7alpha,27-diol-3-one [cytosol] + H+ [cytosol] + NADPH [cytosol] + 0.0036075 prot_P17516 [extracellular] → 5beta-cholestane-3alpha,7alpha,26-triol [cytosol] + NADP+ [cytosol]
   Genes: AKR1C4

281. (No1)
   cholesterol [endoplasmic reticulum] + H+ [endoplasmic reticulum] + NADPH [endoplasmic reticulum] + O2 [endoplasmic reticulum] + 5.2659e-08 prot_O95992 [extracellular] → 25-hydroxycholesterol [endoplasmic reticulum] + H2O [endoplasmic reticulum] + NADP+ [endoplasmic reticulum]
   Genes: CH25H

282. (No1)
   cholesterol [endoplasmic reticulum] + H+ [endoplasmic reticulum] + NADPH [endoplasmic reticulum] + O2 [endoplasmic reticulum] + 5.2659e-08 prot_O95992 [extracellular] → 20-hydroxycholesterol [endoplasmic reticulum] + H2O [endoplasmic reticulum] + NADP+ [endoplasmic reticulum]
   Genes: CH25H

283. (No1)
   cholesterol [mitochondria] + H+ [mitochondria] + NADPH [mitochondria] + O2 [mitochondria] + 5.2659e-08 prot_O95992 [extracellular] → 26-hydroxycholesterol [mitochondria] + H2O [mitochondria] + NADP+ [mitochondria]
   Genes: CH25H

284. (No1)
   26-hydroxycholesterol [mitochondria] + NADP+ [mitochondria] + 0.0038052 prot_Q02318 [extracellular] → 3beta-hydroxy-5-cholestenal [mitochondria] + H+ [mitochondria] + NADPH [mitochondria]
   Genes: CYP27A1

285. (No1)
   3beta-hydroxy-5-cholestenal [mitochondria] + H2O [mitochondria] + NADP+ [mitochondria] + 0.0038052 prot_Q02318 [extracellular] → 3beta-hydroxy-5-cholestene-27-oate [mitochondria] + 2 H+ [mitochondria] + NADPH [mitochondria]
   Genes: CYP27A1

286. (No1)
   3beta-hydroxy-5-cholestene-27-oate [mitochondria] + H+ [mitochondria] + NADPH [mitochondria] + O2 [mitochondria] + 0.0038052 prot_Q02318 [extracellular] → 3beta,7alpha-dihydroxy-5-cholestenoate [mitochondria] + H2O [mitochondria] + NADP+ [mitochondria]
   Genes: CYP27A1

287. (No1)
   3beta,7alpha-dihydroxy-5-cholestenoate [mitochondria] + NADP+ [mitochondria] + 0.0038052 prot_Q02318 [extracellular] → 7alpha-hydroxy-3-oxo-4-cholestenoic acid [mitochondria] + H+ [mitochondria] + NADPH [mitochondria]
   Genes: CYP27A1

288. (reversible) (No1)
   3beta-hydroxy-5-cholestene-27-oate [mitochondria] + 2 H+ [mitochondria] + NADPH [mitochondria] + 0.0038052 prot_Q02318 [extracellular] → 3beta-hydroxy-5-cholestenal [mitochondria] + H2O [mitochondria] + NADP+ [mitochondria]
   Genes: CYP27A1

289. (reversible) (No1)
   3beta-hydroxy-5-cholestenal [mitochondria] + H+ [mitochondria] + NADPH [mitochondria] + 0.0038052 prot_Q02318 [extracellular] → 26-hydroxycholesterol [mitochondria] + NADP+ [mitochondria]
   Genes: CYP27A1

290. (arm)
   26-hydroxycholesterol + H+ + NADPH + O2 → pmet_HMR_1798  (mitochondria)
   Genes: CYP2E1 or CYP27A1

291. (No1)
   1.177e-05 prot_P05181 [extracellular] + pmet_HMR_1798 [mitochondria] → cholest-5-ene-3beta,7alpha,27-triol [mitochondria] + H2O [mitochondria] + NADP+ [mitochondria]
   Genes: CYP2E1

292. (No1)
   cholest-5-ene-3beta,7alpha,27-triol [mitochondria] + NADPH [mitochondria] + O2 [mitochondria] + 0.0038052 prot_Q02318 [extracellular] → 3beta,7alpha-dihydroxy-5-cholestenoate [mitochondria] + H+ [mitochondria] + H2O [mitochondria] + NADP+ [mitochondria]
   Genes: CYP27A1

293. (No2)
   0.0038052 prot_Q02318 [extracellular] + pmet_HMR_1798 [mitochondria] → cholest-5-ene-3beta,7alpha,27-triol [mitochondria] + H2O [mitochondria] + NADP+ [mitochondria]
   Genes: CYP27A1

294. (No1)
   cholesterol [endoplasmic reticulum] + H+ [endoplasmic reticulum] + NADPH [endoplasmic reticulum] + O2 [endoplasmic reticulum] + 5.2659e-08 prot_O95992 [extracellular] → 26-hydroxycholesterol [endoplasmic reticulum] + H2O [endoplasmic reticulum] + NADP+ [endoplasmic reticulum]
   Genes: CH25H

295. Oxysterol 7Alpha-Hydroxylase (No1)
   26-hydroxycholesterol [endoplasmic reticulum] + H+ [endoplasmic reticulum] + NADPH [endoplasmic reticulum] + O2 [endoplasmic reticulum] + 0.0084175 prot_O75881 [extracellular] → H2O [endoplasmic reticulum] + NADP+ [endoplasmic reticulum] + cholest-5-ene-3beta,7alpha,27-triol [endoplasmic reticulum]
   Genes: CYP7B1

296. (No1)
   cholesterol [cytosol] + H+ [cytosol] + NADPH [cytosol] + O2 [cytosol] + 5.2659e-08 prot_O95992 [extracellular] → 26-hydroxycholesterol [cytosol] + H2O [cytosol] + NADP+ [cytosol]
   Genes: CH25H

297. (arm)
   26-hydroxycholesterol + H+ + NADPH + O2 → pmet_HMR_1797  (cytosol)
   Genes: CYP2E1 or CYP27A1

298. (No1)
   1.177e-05 prot_P05181 [extracellular] + pmet_HMR_1797 [cytosol] → cholest-5-ene-3beta,7alpha,27-triol [cytosol] + H2O [cytosol] + NADP+ [cytosol]
   Genes: CYP2E1

299. (No2)
   0.0038052 prot_Q02318 [extracellular] + pmet_HMR_1797 [cytosol] → cholest-5-ene-3beta,7alpha,27-triol [cytosol] + H2O [cytosol] + NADP+ [cytosol]
   Genes: CYP27A1

300. (No1)
   5beta-cholestan-3alpha,7alpha,12alpha-triol [endoplasmic reticulum] + H+ [endoplasmic reticulum] + NADPH [endoplasmic reticulum] + O2 [endoplasmic reticulum] + 2.1786e-05 prot_P08684 [extracellular] → 5beta-cholestane-3alpha,7alpha,12alpha,25-tetrol [endoplasmic reticulum] + H2O [endoplasmic reticulum] + NADP+ [endoplasmic reticulum]
   Genes: CYP3A4

301. (No1)
   5beta-cholestane-3alpha,7alpha,12alpha,25-tetrol [endoplasmic reticulum] + H+ [endoplasmic reticulum] + NADPH [endoplasmic reticulum] + O2 [endoplasmic reticulum] + 0.0038052 prot_Q02318 [extracellular] → 5beta-cholestane-3alpha,7alpha,12alpha,24s,25-pentol [endoplasmic reticulum] + H2O [endoplasmic reticulum] + NADP+ [endoplasmic reticulum]
   Genes: CYP27A1

302. (reversible) (arm)
   5beta-cholestane-3alpha,7alpha,12alpha,24s,25-pentol + NADP+ → pmet_HMR_1813_REV  (endoplasmic reticulum)
   Genes: HSD17B14 or HSD3B7 or DHRS2 or HTATIP2 or ENSG00000112474 or RDH10 or MDH1B or RDH12 or CBR4 or CTBP1 or RDH13 or BDH2 or HSD11B1L or SDR9C7 or SDR16C5 or HSD11B2 or SDR42E2 or SDR42E1 or WWOX or AKR1C1 or ADH5 or AKR1B10 or HSD17B11 or AKR1C4 or HSD17B8 or ENSG00000225312 or AKR1B15 or ENSG00000228357 or ENSG00000228712 or ENSG00000232357 or RDH14

303. (reversible) (No1)
   1.1067e-06 prot_Q9BPX1 [extracellular] + pmet_HMR_1813_REV [endoplasmic reticulum] → 3alpha,7alpha,12alpha,25-tetrahydroxy-5beta-cholestane-24-one [endoplasmic reticulum] + H+ [endoplasmic reticulum] + NADPH [endoplasmic reticulum]
   Genes: HSD17B14

304. (arm)
   3alpha,7alpha,12alpha,25-tetrahydroxy-5beta-cholestane-24-one + H+ + NADPH → pmet_HMR_1813  (endoplasmic reticulum)
   Genes: HSD17B14 or HSD3B7 or DHRS2 or HTATIP2 or ENSG00000112474 or RDH10 or MDH1B or RDH12 or CBR4 or CTBP1 or RDH13 or BDH2 or HSD11B1L or SDR9C7 or SDR16C5 or HSD11B2 or SDR42E2 or SDR42E1 or WWOX or AKR1C1 or ADH5 or AKR1B10 or HSD17B11 or AKR1C4 or HSD17B8 or ENSG00000225312 or AKR1B15 or ENSG00000228357 or ENSG00000228712 or ENSG00000232357 or RDH14

305. (No1)
   1.5518e-06 prot_Q9BPX1 [extracellular] + pmet_HMR_1813 [endoplasmic reticulum] → 5beta-cholestane-3alpha,7alpha,12alpha,24s,25-pentol [endoplasmic reticulum] + NADP+ [endoplasmic reticulum]
   Genes: HSD17B14

306. (No2)
   0.0015753 prot_Q9H2F3 [extracellular] + pmet_HMR_1813 [endoplasmic reticulum] → 5beta-cholestane-3alpha,7alpha,12alpha,24s,25-pentol [endoplasmic reticulum] + NADP+ [endoplasmic reticulum]
   Genes: HSD3B7

307. (No3)
   1.5518e-06 prot_Q13268 [extracellular] + pmet_HMR_1813 [endoplasmic reticulum] → 5beta-cholestane-3alpha,7alpha,12alpha,24s,25-pentol [endoplasmic reticulum] + NADP+ [endoplasmic reticulum]
   Genes: DHRS2

308. (No4)
   1.5518e-06 prot_Q9BUP3 [extracellular] + pmet_HMR_1813 [endoplasmic reticulum] → 5beta-cholestane-3alpha,7alpha,12alpha,24s,25-pentol [endoplasmic reticulum] + NADP+ [endoplasmic reticulum]
   Genes: HTATIP2

309. (No5)
   4.7893e-05 prot_Q92506 [extracellular] + pmet_HMR_1813 [endoplasmic reticulum] → 5beta-cholestane-3alpha,7alpha,12alpha,24s,25-pentol [endoplasmic reticulum] + NADP+ [endoplasmic reticulum]
   Genes: ENSG00000112474

310. (No6)
   0.50505 prot_Q8IZV5 [extracellular] + pmet_HMR_1813 [endoplasmic reticulum] → 5beta-cholestane-3alpha,7alpha,12alpha,24s,25-pentol [endoplasmic reticulum] + NADP+ [endoplasmic reticulum]
   Genes: RDH10

311. (No7)
   1.5518e-06 prot_Q5I0G3 [extracellular] + pmet_HMR_1813 [endoplasmic reticulum] → 5beta-cholestane-3alpha,7alpha,12alpha,24s,25-pentol [endoplasmic reticulum] + NADP+ [endoplasmic reticulum]
   Genes: MDH1B

312. (No8)
   1.5518e-06 prot_Q96NR8 [extracellular] + pmet_HMR_1813 [endoplasmic reticulum] → 5beta-cholestane-3alpha,7alpha,12alpha,24s,25-pentol [endoplasmic reticulum] + NADP+ [endoplasmic reticulum]
   Genes: RDH12

313. (No9)
   1.5518e-06 prot_Q8N4T8 [extracellular] + pmet_HMR_1813 [endoplasmic reticulum] → 5beta-cholestane-3alpha,7alpha,12alpha,24s,25-pentol [endoplasmic reticulum] + NADP+ [endoplasmic reticulum]
   Genes: CBR4

314. (No10)
   1.5518e-06 prot_Q13363 [extracellular] + pmet_HMR_1813 [endoplasmic reticulum] → 5beta-cholestane-3alpha,7alpha,12alpha,24s,25-pentol [endoplasmic reticulum] + NADP+ [endoplasmic reticulum]
   Genes: CTBP1

315. (No11)
   1.5518e-06 prot_Q8NBN7 [extracellular] + pmet_HMR_1813 [endoplasmic reticulum] → 5beta-cholestane-3alpha,7alpha,12alpha,24s,25-pentol [endoplasmic reticulum] + NADP+ [endoplasmic reticulum]
   Genes: RDH13

316. (No12)
   0.00054825 prot_Q9BUT1 [extracellular] + pmet_HMR_1813 [endoplasmic reticulum] → 5beta-cholestane-3alpha,7alpha,12alpha,24s,25-pentol [endoplasmic reticulum] + NADP+ [endoplasmic reticulum]
   Genes: BDH2

317. (No13)
   1.5518e-06 prot_Q7Z5J1 [extracellular] + pmet_HMR_1813 [endoplasmic reticulum] → 5beta-cholestane-3alpha,7alpha,12alpha,24s,25-pentol [endoplasmic reticulum] + NADP+ [endoplasmic reticulum]
   Genes: HSD11B1L

318. (No14)
   1.5518e-06 prot_Q8NEX9 [extracellular] + pmet_HMR_1813 [endoplasmic reticulum] → 5beta-cholestane-3alpha,7alpha,12alpha,24s,25-pentol [endoplasmic reticulum] + NADP+ [endoplasmic reticulum]
   Genes: SDR9C7

319. (No15)
   0.013889 prot_Q8N3Y7 [extracellular] + pmet_HMR_1813 [endoplasmic reticulum] → 5beta-cholestane-3alpha,7alpha,12alpha,24s,25-pentol [endoplasmic reticulum] + NADP+ [endoplasmic reticulum]
   Genes: SDR16C5

320. (No16)
   1.5518e-06 prot_P80365 [extracellular] + pmet_HMR_1813 [endoplasmic reticulum] → 5beta-cholestane-3alpha,7alpha,12alpha,24s,25-pentol [endoplasmic reticulum] + NADP+ [endoplasmic reticulum]
   Genes: HSD11B2

321. (No17)
   1.5518e-06 prot_A6NKP2 [extracellular] + pmet_HMR_1813 [endoplasmic reticulum] → 5beta-cholestane-3alpha,7alpha,12alpha,24s,25-pentol [endoplasmic reticulum] + NADP+ [endoplasmic reticulum]
   Genes: SDR42E2

322. (No18)
   1.5518e-06 prot_Q8WUS8 [extracellular] + pmet_HMR_1813 [endoplasmic reticulum] → 5beta-cholestane-3alpha,7alpha,12alpha,24s,25-pentol [endoplasmic reticulum] + NADP+ [endoplasmic reticulum]
   Genes: SDR42E1

323. (No19)
   1.5518e-06 prot_Q9NZC7 [extracellular] + pmet_HMR_1813 [endoplasmic reticulum] → 5beta-cholestane-3alpha,7alpha,12alpha,24s,25-pentol [endoplasmic reticulum] + NADP+ [endoplasmic reticulum]
   Genes: WWOX

324. (No20)
   0.00019425 prot_Q04828 [extracellular] + pmet_HMR_1813 [endoplasmic reticulum] → 5beta-cholestane-3alpha,7alpha,12alpha,24s,25-pentol [endoplasmic reticulum] + NADP+ [endoplasmic reticulum]
   Genes: AKR1C1

325. (No21)
   5.7774e-08 prot_P11766 [extracellular] + pmet_HMR_1813 [endoplasmic reticulum] → 5beta-cholestane-3alpha,7alpha,12alpha,24s,25-pentol [endoplasmic reticulum] + NADP+ [endoplasmic reticulum]
   Genes: ADH5

326. (No22)
   1.5518e-06 prot_O60218 [extracellular] + pmet_HMR_1813 [endoplasmic reticulum] → 5beta-cholestane-3alpha,7alpha,12alpha,24s,25-pentol [endoplasmic reticulum] + NADP+ [endoplasmic reticulum]
   Genes: AKR1B10

327. (No23)
   4.7893e-05 prot_Q8NBQ5 [extracellular] + pmet_HMR_1813 [endoplasmic reticulum] → 5beta-cholestane-3alpha,7alpha,12alpha,24s,25-pentol [endoplasmic reticulum] + NADP+ [endoplasmic reticulum]
   Genes: HSD17B11